Cardiolipin Biosynthesis CL(i-12:0/i-21:0/i-19:0/a-21:0)[rac] (SMP0484748)

Organism: Homo sapiens
Category: Metabolite Pathway / Metabolic

Reactions among these elements:
1. Dihydroxyacetone phosphate + NADH => Glycerol 3-phosphate + NAD; catalysed by Glycerol-3-phosphate dehydrogenase [NAD(+)], cytoplasmic (GPD1)
2. Isododecanoyl-CoA + Glycerol 3-phosphate => Coenzyme A + LysoPA(i-12:0/0:0); catalysed by Glycerol-3-phosphate acyltransferase (GPAM)
3. LysoPA(i-12:0/0:0) + Isoheneicosanoyl-CoA => PA(i-12:0/i-21:0) + Coenzyme A; catalysed by 1-Acyl-sn-glycerol-3-phosphate acyltransferase epsilon (AGPAT5)
4. Cytidine triphosphate + PA(i-12:0/i-21:0) => Pyrophosphate + CDP-DG(i-12:0/i-21:0); catalysed by Phosphatidate cytidylyltransferase 2 (CDS2)
5. CDP-DG(i-12:0/i-21:0) + Glycerol 3-phosphate => PGP(i-12:0/i-21:0) + Cytidine monophosphate; catalysed by CDP-diacylglycerol--glycerol-3-phosphate 3-phosphatidyltransferase, mitochondrial (PGS1)

Proteins:
Glycerol-3-phosphate dehydrogenase [NAD(+)], cytoplasmic (GPD1, P21695); 1-Acyl-sn-glycerol-3-phosphate acyltransferase epsilon (AGPAT5, Q9NUQ2); Phosphatidate cytidylyltransferase 2 (CDS2, O95674); CDP-diacylglycerol--glycerol-3-phosphate 3-phosphatidyltransferase, mitochondrial (PGS1, Q32NB8); Phosphatidylglycerophosphatase and protein-tyrosine phosphatase 1 (PTPMT1, Q8WUK0); Cardiolipin synthase (CRLS1, Q9UJA2); Glycerol-3-phosphate acyltransferase

Genes in the diagram:
GPAM

Metabolites:
CDP-DG(i-12:0/i-21:0); CDP-DG(i-19:0/a-21:0); Coenzyme A; Cytidine monophosphate; Cytidine triphosphate; Dihydroxyacetone phosphate; Glycerol 3-phosphate; Hydrogen Ion; Isododecanoyl-CoA; Isoheneicosanoyl-CoA; LysoPA(i-12:0/0:0); NAD; NADH; PA(i-12:0/i-21:0); PG(16:0/16:0); PGP(i-12:0/i-21:0); Phosphate; Pyrophosphate; Water

Summary:
Cardiolipin (CL) is an important component of the inner mitochondrial membrane where it constitutes about 20% of the total lipid composition. It is essential for the optimal function of numerous enzymes that are involved in mitochondrial energy metabolism (Wikipedia). Cardiolipin biosynthesis occurs mainly in the mitochondria, but there also exists an alternative synthesis route for CDP-diacylglycerol that takes place in the endoplasmic reticulum. This second route may supplement this pathway. All membrane-localized enzymes are coloured dark green in the image. First, dihydroxyacetone phosphate (or glycerone phosphate) from glycolysis is used by the cytosolic enzyme glycerol-3-phosphate dehydrogenase [NAD(+)] to synthesize sn-glycerol 3-phosphate. Second, the mitochondrial outer membrane enzyme glycerol-3-phosphate acyltransferase esterifies an acyl-group to the sn-1 position of sn-glycerol 3-phosphate to form 1-acyl-sn-glycerol 3-phosphate (lysophosphatidic acid or LPA). Third, the enzyme 1-acyl-sn-glycerol-3-phosphate acyltransferase converts LPA into phosphatidic acid (PA or 1,2-diacyl-sn-glycerol 3-phosphate) by esterifying an acyl-group to the sn-2 position of the glycerol backbone. PA is then transferred to the inner mitochondrial membrane to continue cardiolipin synthesis. Fourth, magnesium-dependent phosphatidate cytidylyltransferase catalyzes the conversion of PA into CDP-diacylglycerol. Fifth, CDP-diacylglycerol--glycerol-3-phosphate 3-phosphatidyltransferase synthesizes phosphatidylglycerophosphate (PGP). Sixth, phosphatidylglycerophosphatase and protein-tyrosine phosphatase dephosphorylates PGP to form phosphatidylglycerol (PG). Last, cardiolipin synthase catalyzes the synthesis of cardiolipin by transferring a phosphatidyl group from a second CDP-diacylglycerol to PG. It requires a divalent metal cation cofactor.

References:
PMID 16678169, PMID 21173190, PMID 22409430, PMID 18238778, PMID 24549054, PMID 7772607, PMID 14702039, PMID 17974005